A KEGG organism pathway
Organism: Rhodococcus sp. 21391 (Prokaryotes > Bacteria > Actinomycetota > Rhodococcus)
Projected from a reference pathway through KEGG orthologs, so not all of it need apply to this organism.
Only part of this genome's gene assignments is listed here.

Reaction sequence 1 (genes listed for only part of it):
Step 1: Cob(II)yrinate a,c diamide => Adenosyl cobyrinate a,c diamide. 2 ATP + 2 Cob(II)yrinate a,c diamide + [Reduced NADPH---hemoprotein reductase] <=> 2 Triphosphate + 2 Adenosyl cobyrinate a,c diamide + [Oxidized NADPH---hemoprotein reductase] (R12184, EC 2.5.1.17). Catalysed by cob(I)alamin adenosyltransferase: cobO (GO592_16500).
Step 2: Adenosyl cobyrinate a,c diamide => Adenosyl cobyrinate hexaamide. Reaction R05225.
Step 3: Adenosyl cobyrinate hexaamide => Adenosyl cobinamide. Reaction R07302.
Step 4: Adenosyl cobinamide => Adenosyl cobinamide phosphate. Adenosyl cobinamide + ATP <=> Adenosyl cobinamide phosphate + ADP (R05221, EC 2.7.1.156). Catalysed by adenosylcobinamide kinase / adenosylcobinamide-phosphate guanylyltransferase: cobU (GO592_08590). Alternatively: Adenosyl cobinamide + GTP <=> Adenosyl cobinamide phosphate + GDP (R06558, EC 2.7.1.156). Catalysed by adenosylcobinamide kinase / adenosylcobinamide-phosphate guanylyltransferase: cobU.
Step 5: Adenosyl cobinamide phosphate => Adenosine-GDP-cobinamide. Adenosyl cobinamide phosphate + GTP <=> Adenosine-GDP-cobinamide + Diphosphate (R05222, EC 2.7.7.62). Catalysed by adenosylcobinamide kinase / adenosylcobinamide-phosphate guanylyltransferase: cobU.
Step 6: New starting compound: Dimethylbenzimidazole => N1-(5-Phospho-alpha-D-ribosyl)-5,6-dimethylbenzimidazole. Nicotinate D-ribonucleotide + Dimethylbenzimidazole <=> Nicotinate + N1-(5-Phospho-alpha-D-ribosyl)-5,6-dimethylbenzimidazole + H+ (R04148, EC 2.4.2.21). Catalysed by nicotinate-nucleotide--dimethylbenzimidazole phosphoribosyltransferase: cobT (GO592_08585).
Step 7: N1-(5-Phospho-alpha-D-ribosyl)-5,6-dimethylbenzimidazole => alpha-Ribazole. Reaction R04594.
Step 8: Adenosine-GDP-cobinamide + alpha-Ribazole => Cobamide coenzyme. Cobamide coenzyme + GMP <=> Adenosine-GDP-cobinamide + alpha-Ribazole (R05223, EC 2.7.8.26). Catalysed by adenosylcobinamide-GDP ribazoletransferase: GO592_08580.

Reaction sequence 2 (genes listed for only part of it):
Step 1: L-Glutamyl-tRNA(Glu) => (S)-4-Amino-5-oxopentanoate. Reaction R04109.
Step 2: (S)-4-Amino-5-oxopentanoate => 5-Aminolevulinate. Reaction R02272.
Step 3: 5-Aminolevulinate => Porphobilinogen. 2 5-Aminolevulinate <=> Porphobilinogen + 2 H2O (R00036, EC 4.2.1.24). Catalysed by porphobilinogen synthase: hemB (GO592_04295).
Step 4: Porphobilinogen => Hydroxymethylbilane. 4 Porphobilinogen + H2O <=> Hydroxymethylbilane + 4 Ammonia (R00084, EC 2.5.1.61). Catalysed by hydroxymethylbilane synthase: hemC (GO592_04285).
Step 5: Hydroxymethylbilane => Uroporphyrinogen III. Reaction R03165.
Step 6: Uroporphyrinogen III => Precorrin 2. 2 S-Adenosyl-L-methionine + Uroporphyrinogen III <=> 2 S-Adenosyl-L-homocysteine + Precorrin 2 (R03194, EC 2.1.1.107). Catalysed by uroporphyrin-III C-methyltransferase / precorrin-2 dehydrogenase / sirohydrochlorin ferrochelatase: cobA (GO592_16485).
Step 7: Precorrin 2 => Sirohydrochlorin. Precorrin 2 + NAD+ <=> Sirohydrochlorin + NADH + H+ (R03947, EC 1.3.1.76). Catalysed by uroporphyrin-III C-methyltransferase / precorrin-2 dehydrogenase / sirohydrochlorin ferrochelatase: cobA.
Step 8: Sirohydrochlorin => Siroheme. Siroheme + 2 H+ <=> Fe2+ + Sirohydrochlorin (R02864, EC 4.99.1.4). Catalysed by uroporphyrin-III C-methyltransferase / precorrin-2 dehydrogenase / sirohydrochlorin ferrochelatase: cobA.

Further reactions:
* Cobalt-precorrin 4 => Cobalt-precorrin 5A. Cobalt-precorrin 4 + S-Adenosyl-L-methionine <=> Cobalt-precorrin 5A + S-Adenosyl-L-homocysteine (R05810, EC 2.1.1.271). Catalysed by precorrin-4/cobalt-precorrin-4 C11-methyltransferase: cobM (GO592_10180).
* Cobalt-dihydro-precorrin 6 => Cobalt-precorrin 7. Cobalt-dihydro-precorrin 6 + S-Adenosyl-L-methionine <=> Cobalt-precorrin 7 + S-Adenosyl-L-homocysteine + CO2 (R07774, EC 2.1.1.196). Catalysed by precorrin-6B C5,15-methyltransferase / cobalt-precorrin-6B C5,C15-methyltransferase: GO592_10175.
* Cobalt-precorrin 7 => Cobalt-precorrin 8. Cobalt-precorrin 7 + S-Adenosyl-L-methionine <=> Cobalt-precorrin 8 + S-Adenosyl-L-homocysteine (R07775, EC 2.1.1.289). Catalysed by precorrin-6B C5,15-methyltransferase / cobalt-precorrin-6B C5,C15-methyltransferase: GO592_10175.
* Cobyrinate => Cob(II)yrinate a,c diamide. Cobyrinate + 2 L-Glutamine + 2 ATP + 2 H2O <=> Cob(II)yrinate a,c diamide + 2 L-Glutamate + 2 ADP + 2 Orthophosphate (R05815, EC 6.3.5.11). Catalysed by cobyrinic acid a,c-diamide synthase: GO592_16495.
* Precorrin 3A => Precorrin 3B. Precorrin 3A + Oxygen + NADH + H+ <=> Precorrin 3B + NAD+ + H2O (R05217, EC 1.14.13.83). Catalysed by precorrin-3B synthase: cobG (GO592_12655).
* Precorrin 4 => Precorrin 5. S-Adenosyl-L-methionine + Precorrin 4 <=> S-Adenosyl-L-homocysteine + Precorrin 5 (R05181, EC 2.1.1.133). Catalysed by precorrin-4/cobalt-precorrin-4 C11-methyltransferase: cobM.
* Precorrin 6Y => Precorrin 8X. 2 S-Adenosyl-L-methionine + Precorrin 6Y <=> 2 S-Adenosyl-L-homocysteine + Precorrin 8X + CO2 (R05149, EC 2.1.1.132). Catalysed by precorrin-6B C5,15-methyltransferase / cobalt-precorrin-6B C5,C15-methyltransferase: GO592_10175.
* Hydrogenobyrinate => Hydrogenobyrinate a,c diamide. Hydrogenobyrinate + 2 L-Glutamine + 2 ATP + 2 H2O <=> Hydrogenobyrinate a,c diamide + 2 Orthophosphate + 2 L-Glutamate + 2 ADP (R05224, EC 6.3.5.9). Catalysed by cobyrinic acid a,c-diamide synthase: GO592_16495.
* Hydrogenobyrinate a,c diamide => Cob(II)yrinate a,c diamide. Hydrogenobyrinate a,c diamide + Cobalt ion + ATP + H2O <=> Cob(II)yrinate a,c diamide + Orthophosphate + ADP + H+ (R05227, EC 6.6.1.2). Catalysed by cobaltochelatase CobN: cobN (GO592_12660).
* L-Glutamate => L-Glutamyl-tRNA(Glu). tRNA(Glu) + L-Glutamate + ATP <=> L-Glutamyl-tRNA(Glu) + Diphosphate + AMP (R05578, EC 6.1.1.17). Catalysed by glutamyl-tRNA synthetase: GO592_17035, gluQRS (GO592_28755).
* Uroporphyrinogen III => Coproporphyrinogen III. Uroporphyrinogen III <=> Coproporphyrinogen III + 4 CO2 (R03197, EC 4.1.1.37). Catalysed by uroporphyrinogen decarboxylase: hemE (GO592_15530).
* Cob(I)yrinate a,c diamide => Adenosyl cobyrinate a,c diamide. Cob(I)yrinate a,c diamide + ATP <=> Adenosyl cobyrinate a,c diamide + Triphosphate (R05220, EC 2.5.1.17). Catalysed by cob(I)alamin adenosyltransferase: cobO.
* Uroporphyrinogen I => Coproporphyrinogen I. Uroporphyrinogen I <=> Coproporphyrinogen I + 4 CO2 (R04972, EC 4.1.1.37). Catalysed by uroporphyrinogen decarboxylase: hemE.
* Fe2+ => Fe3+. Oxygen + 4 Fe2+ + 4 H+ <=> 4 Fe3+ + 2 H2O (R00078, EC 1.16.3.1). Catalysed by bacterioferritin: bfr (GO592_29375).
* Cob(I)alamin => Cobamide coenzyme. ATP + Cob(I)alamin <=> Triphosphate + Cobamide coenzyme (R01492, EC 2.5.1.17). Catalysed by cob(I)alamin adenosyltransferase: cobO.
* Cobinamide => Adenosyl cobinamide. ATP + Cobinamide <=> Triphosphate + Adenosyl cobinamide (R07268, EC 2.5.1.17). Catalysed by cob(I)alamin adenosyltransferase: cobO.

This pathway is Porphyrin metabolism - Rhodococcus sp. 21391.
KEGG pathway rhzq00860
Class: Metabolism > Metabolism of cofactors and vitamins

Porphyrins are a group of chemical compounds with the backbone ring structure consisting of four linked pyrrole units. Metal complexes of porphyrins, as well as those of corrinoids with the one-carbon shorter ring structure, play important biological roles. They include iron-containing heme, magnesium-containing chlorophyll, nickel-containing coenzyme F430 and cobalt-containing cobamide (such as vitamin B12 coenzyme) as shown in this map.

Modules complete in this genome:
* Cobalamin biosynthesis, cobyrinate a,c-diamide => cobalamin (M00122)
